Ubiquinone and other terpenoid-quinone biosynthesis in Actinomyces johnsonii F0510
Subsystem of AGORA2 Actinomyces johnsonii F0510, a genome-scale metabolic model of Actinomyces johnsonii F0510, version 2.01. It holds 17 reactions and 4 genes.

- H+ + O-Succinylbenzoyl-CoA => 1,4-Dihydroxy-2-naphthoyl-CoA + H2O in the cytosol. 1,4-dihydroxy-2-naphthoyl-CoA synthase, encoded by HMPREF1549_RS05145.
- 4-hydroxybenzoate + all-trans-Octaprenyl diphosphate => 3-Octaprenyl-4-hydroxybenzoate + Diphosphate in the cytosol. Hydroxybenzoate octaprenyltransferase (EC 2.5.1.39), no gene assigned.
- 3-Octaprenyl-4-hydroxybenzoate + H+ => 2-Octaprenylphenol + CO2 in the cytosol. Octaprenyl-hydroxybenzoate decarboxylase (EC 4.1.1.-), no gene assigned.
- 2-Octaprenylphenol + 2 ATP + 3 H2O + NAD+ => 2-Octaprenyl-6-hydroxyphenol + 2 ADP + 3 H+ + NADH + 2 phosphate in the cytosol. 2-Octaprenylphenol hydroxylase (anaerobic), no gene assigned.
- 2-Octaprenyl-6-hydroxyphenol + S-Adenosyl-L-methionine => 2-Octaprenyl-6-methoxyphenol + S-Adenosyl-L-homocysteine + H+ in the cytosol. 2-octaprenyl-6-hydroxyphenol methylase (EC 2.1.1.222, 2.1.1.64), no gene assigned.
- 2-Octaprenyl-6-methoxyphenol + 2 ATP + 3 H2O + NAD+ => 2-Octaprenyl-6-methoxy-1,4-benzoquinol + 2 ADP + 3 H+ + NADH + 2 phosphate in the cytosol. 2-octaprenyl-6-methoxyphenol hydroxylase (anaerobic) (EC 1.14.13.-), no gene assigned.
- 2-Octaprenyl-6-methoxy-1,4-benzoquinol + S-Adenosyl-L-methionine => 2-Octaprenyl-3-methyl-6-methoxy- 1,4-benzoquinol + S-Adenosyl-L-homocysteine + H+ in the cytosol. 2-Octaprenyl-6-methoxy-benzoquinol methylase (EC 2.1.1.201), no gene assigned.
- 2-Octaprenyl-3-methyl-6-methoxy- 1,4-benzoquinol + 2 ATP + 3 H2O + NAD+ => 2-Octaprenyl-3-methyl-5-hydroxy-6-methoxy-1,4-benzoquinol + 2 ADP + 3 H+ + NADH + 2 phosphate in the cytosol. 2-Octaprenyl-3-methyl-6-methoxy-1,4-benzoquinol hydroxylase (anaerobic) (EC 1.14.13.-), no gene assigned.
- 2-Octaprenyl-3-methyl-5-hydroxy-6-methoxy-1,4-benzoquinol + S-Adenosyl-L-methionine => S-Adenosyl-L-homocysteine + H+ + Ubiquinol-8 in the cytosol. 3-Dimethylubiquinonol 3-methyltransferase (EC 2.1.1.64), no gene assigned.
- S-Adenosyl-L-homocysteine + H+ + Menaquinone 7 => 2-Demethylmenaquinone 7 + S-Adenosyl-L-methionine in the cytosol. S-adenosylmethione:2-demthylmenaquinone methyltransferase (menaquinone 7), reversed (EC 2.1.1.163), no gene assigned.
- 2-Demethylmenaquinone 7 + CO2 + NADH + Diphosphate => 1,4-Dihydroxy-2-naphthoate + all-trans-Heptaprenyl diphosphate + NAD+ in the cytosol. 1,4-dihydroxy-2-naphthoate polyprenyltransferase (EC 2.5.1.74), no gene assigned.
- 1,4-Dihydroxy-2-naphthoate + H+ + all-trans-Octaprenyl diphosphate => 2-Demethylmenaquinol 8 + CO2 + Diphosphate in the cytosol. 1,4-dihydroxy-2-naphthoate octaprenyltransferase (EC 2.5.1.74), no gene assigned.
- 2-Demethylmenaquinol 8 + S-Adenosyl-L-methionine => S-Adenosyl-L-homocysteine + H+ + Menaquinol 8 in the cytosol. S-adenosylmethione:2-demthylmenaquinole methyltransferase (menaquinone 8) (EC 2.1.1.163), no gene assigned.
- chorismate <=> Isochorismate in the cytosol. isochorismate synthase (EC 5.4.99.6), encoded by HMPREF1549_RS06875 or HMPREF1549_RS06875.
- 2-Oxoglutarate + H+ + Isochorismate => 2-Succinyl-5-enolpyruvyl-6-hydroxy-3-cyclohexene-1-carboxylate + CO2 in the cytosol. 2-succinyl-5-enolpyruvyl-6-hydroxy-3-cyclohexene-1-carboxylic-acid synthase (EC 2.2.1.9), encoded by HMPREF1549_RS06885.
- O-Succinylbenzoyl-CoA => CoA + 1,4-Dihydroxy-2-naphthoate in the cytosol. naphthoate synthase (EC 4.1.3.36), encoded by HMPREF1549_RS05145.
- 2-Succinyl-6-hydroxy-2,4-cyclohexadiene-1-carboxylate => H2O + o-Succinylbenzoate in the cytosol. O-succinylbenzoate-CoA synthase (EC 4.2.1.-), encoded by HMPREF1549_RS05750.